One subsystem of blankName (SysBioChalmers/Yarrowia_Multifactor), a genome-scale metabolic model of Yarrowia lipolytica CLIB122: 11 reactions and 9 genes.

reaction | equation | compartment | EC | gene rule | PMID
acid phosphatase (secreted) | FMN [extracellular] + H2O [extracellular] + 1.26682 prot_Q6CCS5 [cytoplasm] -> phosphate [extracellular] + riboflavin [extracellular] | several | - | YALI0C06930g | -
3,4-dihydroxy-2-butanone-4-phosphate synthase | D-ribulose 5-phosphate + 0.0567394 prot_Q6CF99 -> H+_p+1 + formate + 2-hydroxy-3-oxobutyl phosphate | cytoplasm | - | YALI0B08965g | -
2,5-diamino-6-ribitylamino-4(3H)-pyrimidinone 5'-phosphate deaminase | H+_p+1 + H2O + 2,5-diamino-6-(5-phosphono)ribitylamino-4(3H)-pyrimidinone + 4.08126 prot_Q6C1Z1 -> 5-amino-6-(5-phosphoribitylamino)uracil + ammonium | cytoplasm | - | YALI0F12199g | -
2,5-diamino-6-ribosylamino-4(3H)-pyrimidinone 5'-phosphate reductase (NADPH) | H+_p+1 + 2,5-diamino-4-hydroxy-6-(5-phosphoribosylamino)pyrimidine + NADPH + 0.173664 prot_Q6CA24 -> 2,5-diamino-6-(5-phosphono)ribitylamino-4(3H)-pyrimidinone + NADP(+) | cytoplasm | - | YALI0D06501g | -
FMN adenylyltransferase | H+_p+1 + ATP + FMN + 1.55773 prot_Q6C7T3 -> diphosphate + FAD | cytoplasm | - | YALI0D25564g | -
riboflavin synthase | 5-amino-6-(D-ribitylamino)uracil + 2-hydroxy-3-oxobutyl phosphate + 0.198834 prot_Q6CH62 -> 2 H2O + phosphate + 6,7-dimethyl-8-(1-D-ribityl)lumazine | cytoplasm | - | YALI0A12045g | -
riboflavin synthase | 2 6,7-dimethyl-8-(1-D-ribityl)lumazine + 0.789197 prot_Q6CDE7 -> riboflavin + 5-amino-6-(D-ribitylamino)uracil | cytoplasm | - | YALI0C01111g | -
riboflavin kinase | ATP + riboflavin + 0.763249 prot_Q6CG11 -> H+_p+1 + ADP + FMN | cytoplasm | - | YALI0B01826g | -
GTP cyclohydrolase II | GTP + 3 H2O + 0.022302 prot_Q6C7A9 -> 2 H+_p+1 + diphosphate + formate + 2,5-diamino-4-hydroxy-6-(5-phosphoribosylamino)pyrimidine | cytoplasm | - | YALI0E02288g | -
riboflavin kinase | ATP [mitochondrion] + riboflavin [mitochondrion] + 0.763249 prot_Q6CG11 [cytoplasm] -> ADP [mitochondrion] + H+_p+1 [mitochondrion] + FMN [mitochondrion] | several | - | YALI0B01826g | -
FMN adenylyltransferase | H+_p+1 [mitochondrion] + ATP [mitochondrion] + FMN [mitochondrion] + 0.833323 prot_standard [cytoplasm] -> diphosphate [mitochondrion] + FAD [mitochondrion] | several | - | - | -

Subsystem: Riboflavin metabolism